Sulfur metabolism - Chlamydia psittaci RD1
KEGG pathway chr00920
Organism: Chlamydia psittaci RD1 (Prokaryotes > Bacteria > Chlamydiota > Chlamydia)
The steps and any description are KEGG's general ones. This genome's genes are matched to them by orthology.
Class: Metabolism > Energy metabolism

Sulfur is an essential element for life and the metabolism of organic sulfur compounds plays an important role in the global sulfur cycle. Sulfur occurs in various oxidation states ranging from +6 in sulfate to -2 in sulfide (H2S). Sulfate reduction can occur in both an energy consuming assimilatory pathway and an energy producing dissimilatory pathway. The assimilatory pathway, which is found in a wide range of organisms, produces reduced sulfur compounds for the biosynthesis of S-containing amino acids and does not lead to direct excretion of sulfide. In the dissimilatory pathway, which is restricted to obligatory anaerobic bacterial and archaeal lineages, sulfate (or sulfur) is the terminal electron acceptor of the respiratory chain producing large quantities of inorganic sulfide. Both pathways start from the activation of sulfate by reaction with ATP to form adenylyl sulfate (APS). In the assimilatory pathway APS is converted to 3'-phosphoadenylyl sulfate (PAPS) and then reduced to sulfite, and sulfite is further reduced to sulfide by the assimilatory sulfite reductase. In the dissimilatory pathway APS is directly reduced to sulfite, and sulfite is further reduced to sulfide by the dissimilatory sulfite reductase. The capacity for oxidation of sulfur is quite widespread among bacteria and archaea, comprising phototrophs and chemolithoautotrophs. The SOX (sulfur-oxidation) system is a well-known sulfur oxidation pathway and is found in both photosynthetic and non-photosynthetic sulfur-oxidizing bacteria. Green sulfur bacteria and purple sulfur bacteria carry out anoxygenic photosynthesis with reduced sulfur compounds such as sulfide and elemental sulfur, as well as thiosulfate (in some species with the SOX system), as the electron donor for photoautotrophic growth. In some chemolithoautotrophic sulfur oxidizers (such as Thiobacillus denitrificans), it has been suggested that dissimilatory sulfur reduction enzymes operate in the reverse direction, forming a sulfur oxidation pathway from sulfite to APS and then to sulfate.

Reactions
Sulfite <=> Hydrogen sulfide. Hydrogen sulfide + 3 NADP+ + 3 H2O <=> Sulfite + 3 NADPH + 3 H+ (R00858, EC 1.8.1.2). Catalysed by sulfite reductase (NADPH) flavoprotein alpha-component: Cpsi_2061.
3'-Phosphoadenylyl sulfate => Adenylyl sulfate. 3'-Phosphoadenylyl sulfate + H2O <=> Adenylyl sulfate + Orthophosphate (R00508, EC 3.1.3.7). Catalysed by 3'(2'), 5'-bisphosphate nucleotidase: Cpsi_8301.
